A KEGG organism pathway
Organism: Corynebacterium pseudotuberculosis 42/02-A (Prokaryotes > Bacteria > Actinomycetota > Corynebacterium)
Derived from the reference map by orthology, which does not show that the pathway is active here.

Reactions:
Succinate semialdehyde => Succinate. Succinate semialdehyde + NAD+ + H2O <=> Succinate + NADH + H+ (R00713, EC 1.2.1.16). Catalysed by succinate-semialdehyde dehydrogenase / glutarate-semialdehyde dehydrogenase: gabD (Cp4202_0633), Cp4202_1926.
Succinate semialdehyde => Succinate. Succinate semialdehyde + NADP+ + H2O <=> Succinate + NADPH + H+ (R00714, EC 1.2.1.16, 1.2.1.79). Catalysed by succinate-semialdehyde dehydrogenase / glutarate-semialdehyde dehydrogenase: gabD, Cp4202_1926.
Succinate <=> Fumarate. Quinone + Succinate <=> Hydroquinone + Fumarate (R02164, EC 1.3.5.1). Catalysed by succinate dehydrogenase flavoprotein subunit: sdhA (Cp4202_0240); succinate dehydrogenase iron-sulfur subunit: sdhB (Cp4202_0241); succinate dehydrogenase cytochrome b subunit: sdhC (Cp4202_0239).
Pyruvate => Acetyl-CoA. Acetyl-CoA + Formate <=> CoA + Pyruvate (R00212, EC 2.3.1.54). Catalysed by formate C-acetyltransferase: pflB (Cp4202_0249).
Pyruvate => (S)-2-Acetolactate. (S)-2-Acetolactate + CO2 <=> 2 Pyruvate (R00226, EC 2.2.1.6). Catalysed by acetolactate synthase I/III small subunit: ilvH (Cp4202_0881).
(S)-2-Acetolactate => (R)-Acetoin. (S)-2-Acetolactate <=> (R)-Acetoin + CO2 (R02948, EC 4.1.1.5). Catalysed by acetolactate decarboxylase: alsD (Cp4202_0777).
Succinyl-CoA <=> Succinate. Succinyl-CoA + Acetate <=> Acetyl-CoA + Succinate (R10343, EC 2.8.3.18). Catalysed by succinyl-CoA:acetate CoA-transferase: cat1 (Cp4202_1696).

The pathway described above: Butanoate metabolism - Corynebacterium pseudotuberculosis 42/02-A
KEGG pathway cos00650
Class: Metabolism > Carbohydrate metabolism
